One subsystem of TRUNC_100 (petemeng/metagenomics-best-practices), a genome-scale metabolic model of an organism or community that the file does not name: 3 reactions and 3 genes.

reaction | equation | compartment | EC | gene rule | PMID
O-acetyl-L-homoserine:methanethiol 3-amino-3-carboxypropyltransferase | MTTL + O-Acetyl-L-homoserine → H+ + L-Methionine + Acetate | cytosol | 2.5.1.49 | TRUNC_100__k141_12914_21 or TRUNC_100__k141_21507_10 | -
O-acetyl-L-homoserine:hydrogen sulfide S-(3-amino-3-carboxypropyl)transferase | O-Acetyl-L-homoserine + H2S → Homocysteine + Acetate | cytosol | 2.5.1.49 | TRUNC_100__k141_12914_21 or TRUNC_100__k141_21507_10 | -
O3-acetyl-L-serine:thiosulfate 2-amino-2-carboxyethyltransferase (reducing, L-cysteine-forming) | O-Acetyl-L-serine + H2S2O3 + trdrd → H+ + Acetate + L-Cysteine + Sulfite + trdox | cytosol | 2.5.1.49 | TRUNC_100__k141_12914_21 or TRUNC_100__k141_21507_10 or TRUNC_100__k141_50134_80 | -

Subsystem: L-homocysteine biosynthesis